Fatty acid oxidation in Homo sapiens (part 7 of 7)
Subsystem of ecModel_batch (SysBioChalmers/EnzymeConstrained_humanModels), a genome-scale metabolic model of Homo sapiens. It holds 977 reactions and 57 genes.

- H+ [mitochondria] + NADPH [mitochondria] + 2,4,7,10,13,16-Docosahexenoyl Coenzyme A [mitochondria] + 2.924e-05 prot_Q16698 [extracellular] => NADP+ [mitochondria] + 3,7,10,13,16-Docosapentenoyl Coenzyme A [mitochondria]. Fatty Acid Beta Oxidation (C22:6->C22:5), Mitochondrial (No1), encoded by DECR1.
- 3,7,10,13,16-Docosapentenoyl Coenzyme A [mitochondria] + 1.0175e-05 prot_P42126 [extracellular] => 2,7,10,13,16-Docosapentenoyl Coenzyme A [mitochondria]. Isomerization (C22:5), Mitochondrial (No1), encoded by ECI1.
- CoA [mitochondria] + H2O [mitochondria] + NAD+ [mitochondria] + 2,7,10,13,16-Docosapentenoyl Coenzyme A [mitochondria] + 1.8769e-05 prot_P40939 [extracellular] + 1.8769e-05 prot_P55084 [extracellular] => acetyl-CoA [mitochondria] + H+ [mitochondria] + NADH [mitochondria] + 5,8,11,14-Eicosatetraenoyl Coenzyme A [mitochondria]. Fatty Acid Beta Oxidation (C22:5->C20:4), Mitochondrial (No1), encoded by HADHA and HADHB.
- CoA [mitochondria] + FAD [mitochondria] + H2O [mitochondria] + NAD+ [mitochondria] + 5,8,11,14-Eicosatetraenoyl Coenzyme A [mitochondria] + 6.825e-06 prot_P49748 [extracellular] + 6.825e-06 prot_P40939 [extracellular] + 6.825e-06 prot_P55084 [extracellular] => acetyl-CoA [mitochondria] + FADH2 [mitochondria] + H+ [mitochondria] + NADH [mitochondria] + 3,6,9,12-Octadecatetraenoyl Coenzyme A [mitochondria]. Fatty Acid Beta Oxidation (C20:4->C18:4), Mitochondrial (No1), encoded by ACADVL and HADHA and HADHB.
- 3,6,9,12-Octadecatetraenoyl Coenzyme A [mitochondria] + 1.0175e-05 prot_P42126 [extracellular] => 2,6,9,12-Octadecatetraenoyl Coenzyme A [mitochondria]. Isomerization of (C18:4), Mitochondrial (No1), encoded by ECI1.
- CoA [mitochondria] + H2O [mitochondria] + NAD+ [mitochondria] + 2,6,9,12-Octadecatetraenoyl Coenzyme A [mitochondria] + 1.8769e-05 prot_P40939 [extracellular] + 1.8769e-05 prot_P55084 [extracellular] => acetyl-CoA [mitochondria] + H+ [mitochondria] + NADH [mitochondria] + 4,7,10-Hexadecatrienoyl Coenzyme A [mitochondria]. Fatty Acid Beta Oxidation (C18:4->C16:3), Mitochondrial (No1), encoded by HADHA and HADHB.
- (4Z,7Z,10Z,13Z,16Z,19Z)-docosahexaenoyl-CoA [mitochondria] + FAD [mitochondria] + 6.825e-06 prot_P49748 [extracellular] => FADH2 [mitochondria] + 2,4,7,10,13,16,19-Docosaheptenoyl Coenzyme A [mitochondria]. Fatty Acid Beta Oxidation (C22:6->C22:7), Mitochondrial (No1), encoded by ACADVL.
- H+ [mitochondria] + NADPH [mitochondria] + 2,4,7,10,13,16,19-Docosaheptenoyl Coenzyme A [mitochondria] + 2.924e-05 prot_Q16698 [extracellular] => NADP+ [mitochondria] + 3,7,10,13,16,19-Docosahexenoyl Coenzyme A [mitochondria]. Fatty Acid Beta Oxidation (C22:7->C22:6), Mitochondrial (No1), encoded by DECR1.
- 3,7,10,13,16,19-Docosahexenoyl Coenzyme A [mitochondria] + 1.0175e-05 prot_P42126 [extracellular] => 2,7,10,13,16,19-Docosahexenoyl Coenzyme A [mitochondria]. Isomerization (C22:6), Mitochondrial (No1), encoded by ECI1.
- CoA [mitochondria] + H2O [mitochondria] + NAD+ [mitochondria] + 2,7,10,13,16,19-Docosahexenoyl Coenzyme A [mitochondria] + 6.825e-06 prot_P49748 [extracellular] + 6.825e-06 prot_P40939 [extracellular] + 6.825e-06 prot_P55084 [extracellular] => acetyl-CoA [mitochondria] + H+ [mitochondria] + NADH [mitochondria] + 5,8,11,14,17-Eicosapentenoyl Coenzyme A [mitochondria]. Fatty Acid Beta Oxidation (C22:6->C20:5), Mitochondrial (No1), encoded by ACADVL and HADHA and HADHB.
- CoA [mitochondria] + FAD [mitochondria] + H2O [mitochondria] + NAD+ [mitochondria] + 5,8,11,14,17-Eicosapentenoyl Coenzyme A [mitochondria] + 6.825e-06 prot_P49748 [extracellular] + 6.825e-06 prot_P40939 [extracellular] + 6.825e-06 prot_P55084 [extracellular] => acetyl-CoA [mitochondria] + FADH2 [mitochondria] + H+ [mitochondria] + NADH [mitochondria] + 3,6,9,12,15-Octadecapentenoyl Coenzyme A [mitochondria]. Fatty Acid Beta Oxidation (C20:5->C18:5), Mitochondrial (No1), encoded by ACADVL and HADHA and HADHB.
- 3,6,9,12,15-Octadecapentenoyl Coenzyme A [mitochondria] + 1.0175e-05 prot_P42126 [extracellular] => 2,6,9,12,15-Octadecapentenoyl Coenzyme A [mitochondria]. Isomerization (C18:5), Mitochondrial (No1), encoded by ECI1.
- CoA [mitochondria] + H2O [mitochondria] + NAD+ [mitochondria] + 2,6,9,12,15-Octadecapentenoyl Coenzyme A [mitochondria] + 6.825e-06 prot_P49748 [extracellular] + 6.825e-06 prot_P40939 [extracellular] + 6.825e-06 prot_P55084 [extracellular] => acetyl-CoA [mitochondria] + H+ [mitochondria] + NADH [mitochondria] + 4,7,10,13-Hexadecatetraenoyl Coenzyme A [mitochondria]. Fatty Acid Beta Oxidation (C18:5->C16:4), Mitochondrial (No1), encoded by ACADVL and HADHA and HADHB.
- H2O + 5,8,11,14,17-Eicosapentenoyl Coenzyme A => pmet_5EIPENCm in the mitochondria. Hydrolysis of 5, 8, 11, 14, 17-Eicosapentenoylcoa to 5, 8, 11, 14, 17-Eicosapentenoic Acid (arm), encoded by ACOT7 or ACOT8 or ACOT13 or ACOT2.
- 8.4175e-07 prot_O00154 [extracellular] + pmet_5EIPENCm [mitochondria] => CoA [mitochondria] + H+ [mitochondria] + 5,8,11,14,17-Eicosapentenoic Acid [mitochondria]. Hydrolysis of 5, 8, 11, 14, 17-Eicosapentenoylcoa to 5, 8, 11, 14, 17-Eicosapentenoic Acid (No1), encoded by ACOT7.
- 1.5964e-07 prot_O14734 [extracellular] + pmet_5EIPENCm [mitochondria] => CoA [mitochondria] + H+ [mitochondria] + 5,8,11,14,17-Eicosapentenoic Acid [mitochondria]. Hydrolysis of 5, 8, 11, 14, 17-Eicosapentenoylcoa to 5, 8, 11, 14, 17-Eicosapentenoic Acid (No2), encoded by ACOT8.
- 1.5964e-07 prot_Q9NPJ3 [extracellular] + pmet_5EIPENCm [mitochondria] => CoA [mitochondria] + H+ [mitochondria] + 5,8,11,14,17-Eicosapentenoic Acid [mitochondria]. Hydrolysis of 5, 8, 11, 14, 17-Eicosapentenoylcoa to 5, 8, 11, 14, 17-Eicosapentenoic Acid (No3), encoded by ACOT13.
- 8.4175e-07 prot_P49753 [extracellular] + pmet_5EIPENCm [mitochondria] => CoA [mitochondria] + H+ [mitochondria] + 5,8,11,14,17-Eicosapentenoic Acid [mitochondria]. Hydrolysis of 5, 8, 11, 14, 17-Eicosapentenoylcoa to 5, 8, 11, 14, 17-Eicosapentenoic Acid (No4), encoded by ACOT2.
- behenic acid [endoplasmic reticulum] + NADPH [endoplasmic reticulum] + O2 [endoplasmic reticulum] + 0.0006065 prot_P78329 [extracellular] + 0.0006065 prot_Q08477 [extracellular] => H2O [endoplasmic reticulum] + NADP+ [endoplasmic reticulum] + W-Hydroxydocosanoicacid [endoplasmic reticulum]. Fatty Acid Omega Oxidation (C22->W-Ohc22), Endoplasmatic Reticulum (No1), encoded by CYP4F2 and CYP4F3.
- W-Hydroxydocosanoicacid [endoplasmic reticulum] => W-Hydroxydocosanoicacid [cytosol]. Transport of W-Hydroxydocosanoic Acid by Diffusion, no gene assigned.
- W-Hydroxydocosanoicacid [cytosol] => W-Hydroxydocosanoicacid [endoplasmic reticulum]. Transport of W-Hydroxydocosanoic Acid by Diffusion (reversible), no gene assigned.
- H2O [cytosol] + 2 NAD+ [cytosol] + W-Hydroxydocosanoicacid [cytosol] + 0.00015873 prot_P11766 [extracellular] + 0.00015873 prot_P51648 [extracellular] => 2 H+ [cytosol] + 2 NADH [cytosol] + Docosanedioicacid [cytosol]. Fatty Acid Omega Oxidation (W-Ohc22->C22Dc) (No1), encoded by ALDH3A2 and ADH5.
- (15Z)-tetracosenoyl-CoA [peroxisome] + CoA [peroxisome] + H2O [peroxisome] + NAD+ [peroxisome] + O2 [peroxisome] + 1.5288e-07 prot_Q08426 [extracellular] + 1.5288e-07 prot_Q15067 [extracellular] + 1.5288e-07 prot_P09110 [extracellular] + 1.5288e-07 prot_P51659 [extracellular] => acetyl-CoA [peroxisome] + H+ [peroxisome] + H2O2 [peroxisome] + NADH [peroxisome] + 13-Docosenoyl Coenzyme A [peroxisome]. Fatty Acid Beta Oxidation (C24:1->C22:1), Peroxisomal (No1), encoded by ACAA1 and EHHADH and HSD17B4 and ACOX1.
- CoA [peroxisome] + H2O [peroxisome] + NAD+ [peroxisome] + O2 [peroxisome] + 13-Docosenoyl Coenzyme A [peroxisome] + 1.5288e-07 prot_Q08426 [extracellular] + 1.5288e-07 prot_Q15067 [extracellular] + 1.5288e-07 prot_P09110 [extracellular] + 1.5288e-07 prot_P51659 [extracellular] => acetyl-CoA [peroxisome] + H+ [peroxisome] + H2O2 [peroxisome] + NADH [peroxisome] + 11-Eicosenoyl Coenzyme A [peroxisome]. Fatty Acid Beta Oxidation (C22:1->C20:1), Peroxisomal (No1), encoded by ACAA1 and EHHADH and HSD17B4 and ACOX1.
- CoA [peroxisome] + H2O [peroxisome] + NAD+ [peroxisome] + O2 [peroxisome] + 11-Eicosenoyl Coenzyme A [peroxisome] + 1.5288e-07 prot_Q08426 [extracellular] + 1.5288e-07 prot_Q15067 [extracellular] + 1.5288e-07 prot_P09110 [extracellular] + 1.5288e-07 prot_P51659 [extracellular] => acetyl-CoA [peroxisome] + H+ [peroxisome] + H2O2 [peroxisome] + NADH [peroxisome] + 9-Octadecenoyl Coenzyme A [peroxisome]. Fatty Acid Beta Xoidation (C20:1->C18:1), Peroxisomal (No1), encoded by ACAA1 and EHHADH and HSD17B4 and ACOX1.
- CoA [peroxisome] + H2O [peroxisome] + NAD+ [peroxisome] + O2 [peroxisome] + 9-Octadecenoyl Coenzyme A [peroxisome] + 1.5288e-07 prot_Q08426 [extracellular] + 1.5288e-07 prot_Q15067 [extracellular] + 1.5288e-07 prot_P09110 [extracellular] + 1.5288e-07 prot_P51659 [extracellular] => acetyl-CoA [peroxisome] + H+ [peroxisome] + H2O2 [peroxisome] + NADH [peroxisome] + 7-Hexadecenoyl Coenzyme A [peroxisome]. Fatty Acid Beta Xoidation (C18:1->C16:1), Peroxisomal (No1), encoded by ACAA1 and EHHADH and HSD17B4 and ACOX1.
- CoA [peroxisome] + H2O [peroxisome] + NAD+ [peroxisome] + O2 [peroxisome] + 7-Hexadecenoyl Coenzyme A [peroxisome] + 1.5288e-07 prot_Q08426 [extracellular] + 1.5288e-07 prot_Q15067 [extracellular] + 1.5288e-07 prot_P09110 [extracellular] + 1.5288e-07 prot_P51659 [extracellular] => acetyl-CoA [peroxisome] + H+ [peroxisome] + H2O2 [peroxisome] + NADH [peroxisome] + 5-Tetradecenoyl Coenzyme A [peroxisome]. Fatty Acid Beta Xoidation (C16:1->C14:1), Peroxisomal (No1), encoded by ACAA1 and EHHADH and HSD17B4 and ACOX1.
- CoA [peroxisome] + H2O [peroxisome] + NAD+ [peroxisome] + O2 [peroxisome] + 5-Tetradecenoyl Coenzyme A [peroxisome] + 1.5288e-07 prot_Q08426 [extracellular] + 1.5288e-07 prot_Q15067 [extracellular] + 1.5288e-07 prot_P09110 [extracellular] + 1.5288e-07 prot_P51659 [extracellular] => (3Z)-dodecenoyl-CoA [peroxisome] + acetyl-CoA [peroxisome] + H+ [peroxisome] + H2O2 [peroxisome] + NADH [peroxisome]. Fatty Acid Beta Xoidation (C14:1->C12:1), Peroxisomal (No1), encoded by ACAA1 and EHHADH and HSD17B4 and ACOX1.
- 16-hydroxyhexadecanoic acid [cytosol] + H2O [cytosol] + 2 NAD+ [cytosol] + 0.00015873 prot_P11766 [extracellular] + 0.00015873 prot_P51648 [extracellular] => 3 H+ [cytosol] + 2 NADH [cytosol] + Hexadecanediocacid [cytosol]. Fatty Acid Omega Oxidation (W-Ohc16->C16Dc) (No1), encoded by ALDH3A2 and ADH5.
- Hexadecanediocacid [cytosol] => Hexadecanediocacid [endoplasmic reticulum]. Transport of Hexadecanedioc Acid by Diffusion, no gene assigned.
- Hexadecanediocacid [endoplasmic reticulum] => Hexadecanediocacid [cytosol]. Transport of Hexadecanedioc Acid by Diffusion (reversible), no gene assigned.
- ATP [endoplasmic reticulum] + CoA [endoplasmic reticulum] + Hexadecanediocacid [endoplasmic reticulum] + 0.0095785 prot_Q9ULC5 [extracellular] => AMP [endoplasmic reticulum] + PPi [endoplasmic reticulum] + Hexadecanedioyl Coenzyme A [endoplasmic reticulum]. Fatty Acid Activation (C16Dc), Endoplasmatic Reticulum (No1), encoded by ACSL5.
- (6Z,9Z)-octadecadienoyl-CoA [mitochondria] + CoA [mitochondria] + FAD [mitochondria] + H2O [mitochondria] + NAD+ [mitochondria] + 6.825e-06 prot_P49748 [extracellular] + 6.825e-06 prot_P40939 [extracellular] + 6.825e-06 prot_P55084 [extracellular] => acetyl-CoA [mitochondria] + FADH2 [mitochondria] + H+ [mitochondria] + NADH [mitochondria] + Trans7,10-Hexadecadienoyl Coenzyme A [mitochondria]. Fatty Acid Beta Oxidation Trans (C18:2->C16:2), Mitochondrial (No1), encoded by ACADVL and HADHA and HADHB.
- FAD [mitochondria] + H2O [mitochondria] + Trans7,10-Hexadecadienoyl Coenzyme A [mitochondria] + 2.3837e-06 prot_P49748 [extracellular] + 2.3837e-06 prot_P40939 [extracellular] => FADH2 [mitochondria] + 3-Hydroxy Trans7,10-Hexadecadienoyl Coenzyme A [mitochondria]. Fatty Acid Beta Oxidation (C16:2->C16:2Oh), Mitochondrial (No1), encoded by ACADVL and HADHA.
- CoA [mitochondria] + FAD [mitochondria] + H2O [mitochondria] + NAD+ [mitochondria] + Trans7,10-Hexadecadienoyl Coenzyme A [mitochondria] + 6.825e-06 prot_P49748 [extracellular] + 6.825e-06 prot_P40939 [extracellular] + 6.825e-06 prot_P55084 [extracellular] => acetyl-CoA [mitochondria] + FADH2 [mitochondria] + H+ [mitochondria] + NADH [mitochondria] + Trans5,8Tetradecadienoyl Coenzyme A [mitochondria]. Fatty Acid Beta Oxidation Trans (C16:2->C14:2), Mitochondrial (No1), encoded by ACADVL and HADHA and HADHB.
- FAD [mitochondria] + H2O [mitochondria] + Trans5,8Tetradecadienoyl Coenzyme A [mitochondria] + 2.3837e-06 prot_P49748 [extracellular] + 2.3837e-06 prot_P40939 [extracellular] => FADH2 [mitochondria] + 3-Hydroxy Trans5,8Tetradecadienoyl Coenzyme A [mitochondria]. Fatty Acid Beta Oxidation (C14:2->C14:2Oh), Mitochondrial (No1), encoded by ACADVL and HADHA.
- CoA [mitochondria] + FAD [mitochondria] + H2O [mitochondria] + NAD+ [mitochondria] + Trans5,8Tetradecadienoyl Coenzyme A [mitochondria] + 6.825e-06 prot_P49748 [extracellular] + 6.825e-06 prot_P40939 [extracellular] + 6.825e-06 prot_P55084 [extracellular] => acetyl-CoA [mitochondria] + FADH2 [mitochondria] + H+ [mitochondria] + NADH [mitochondria] + Trans3,6Dodecadienoyl Coenzyme A [mitochondria]. Fatty Acid Beta Oxidation Trans (C14:2->C12:2), Mitochondrial (No1), encoded by ACADVL and HADHA and HADHB.
- Trans3,6Dodecadienoyl Coenzyme A [mitochondria] + 1.0175e-05 prot_P42126 [extracellular] => Trans2,6Dodecadienoyl Coenzyme A [mitochondria]. Isomerization Trans (C12:2), Mitochondrial (No1), encoded by ECI1.
- CoA [mitochondria] + H2O [mitochondria] + NAD+ [mitochondria] + Trans2,6Dodecadienoyl Coenzyme A [mitochondria] + 1.5288e-07 prot_P30084 [extracellular] + 1.5288e-07 prot_Q16836 [extracellular] + 1.5288e-07 prot_P42765 [extracellular] => acetyl-CoA [mitochondria] + H+ [mitochondria] + NADH [mitochondria] + Trans4Decenoyl Coenzyme A [mitochondria]. Fatty Acid Beta Oxidation Trans (C12:2->C10:1), Mitochondrial (No1), encoded by ECHS1 and HADH and ACAA2.
- FAD [mitochondria] + Trans4Decenoyl Coenzyme A [mitochondria] + 1.4468e-05 prot_P11310 [extracellular] => FADH2 [mitochondria] + Cis2Trans4Decadienoyl Coenzyme A [mitochondria]. Fatty Acid Beta Oxidation Trans (C10:1->C10:2), Mitochondrial (No1), encoded by ACADM.
- H+ [mitochondria] + NADPH [mitochondria] + Cis2Trans4Decadienoyl Coenzyme A [mitochondria] + 2.924e-05 prot_Q16698 [extracellular] => NADP+ [mitochondria] + trans-3-decenoyl-CoA [mitochondria]. Fatty Acid Beta Oxidation Trans (C10:2->C10:1), Mitochondrial (No1), encoded by DECR1.
- H2O + Trans7,10-Hexadecadienoyl Coenzyme A => pmet_THEXDDm in the mitochondria. Hydrolysis of Trans7, 10-Hexadecadienoylcoa to 7Z, 10Z-Hexadecadienoic Acid (arm), encoded by ACOT7 or ACOT8 or ACOT13 or ACOT2.
- 8.4175e-07 prot_O00154 [extracellular] + pmet_THEXDDm [mitochondria] => CoA [mitochondria] + H+ [mitochondria] + 7Z,10Z-Hexadecadienoic Acid [mitochondria]. Hydrolysis of Trans7, 10-Hexadecadienoylcoa to 7Z, 10Z-Hexadecadienoic Acid (No1), encoded by ACOT7.
- 1.5964e-07 prot_O14734 [extracellular] + pmet_THEXDDm [mitochondria] => CoA [mitochondria] + H+ [mitochondria] + 7Z,10Z-Hexadecadienoic Acid [mitochondria]. Hydrolysis of Trans7, 10-Hexadecadienoylcoa to 7Z, 10Z-Hexadecadienoic Acid (No2), encoded by ACOT8.
- pmet_THEXDDm [mitochondria] + 1.5964e-07 prot_Q9NPJ3 [extracellular] => CoA [mitochondria] + H+ [mitochondria] + 7Z,10Z-Hexadecadienoic Acid [mitochondria]. Hydrolysis of Trans7, 10-Hexadecadienoylcoa to 7Z, 10Z-Hexadecadienoic Acid (No3), encoded by ACOT13.
- 8.4175e-07 prot_P49753 [extracellular] + pmet_THEXDDm [mitochondria] => CoA [mitochondria] + H+ [mitochondria] + 7Z,10Z-Hexadecadienoic Acid [mitochondria]. Hydrolysis of Trans7, 10-Hexadecadienoylcoa to 7Z, 10Z-Hexadecadienoic Acid (No4), encoded by ACOT2.
- ATP [cytosol] + cis-vaccenic acid [extracellular] + CoA [cytosol] => pmet_OCT11EFATP [cytosol]. Uptake of Vaccenic Acid (arm), encoded by SLC27A5 or SLC27A1 or SLC27A3 or SLC27A4.
- 0.00017815 prot_Q9Y2P5 [extracellular] + pmet_OCT11EFATP [cytosol] => AMP [cytosol] + PPi [cytosol] + 11-Octadecenoyl Coenzyme A [cytosol]. Uptake of Vaccenic Acid (No1), encoded by SLC27A5.
- 4.6296e-05 prot_Q6PCB7 [extracellular] + pmet_OCT11EFATP [cytosol] => AMP [cytosol] + PPi [cytosol] + 11-Octadecenoyl Coenzyme A [cytosol]. Uptake of Vaccenic Acid (No2), encoded by SLC27A1.
- 4.6296e-05 prot_Q5K4L6 [extracellular] + pmet_OCT11EFATP [cytosol] => AMP [cytosol] + PPi [cytosol] + 11-Octadecenoyl Coenzyme A [cytosol]. Uptake of Vaccenic Acid (No3), encoded by SLC27A3.
- 4.6296e-05 prot_Q6P1M0 [extracellular] + pmet_OCT11EFATP [cytosol] => AMP [cytosol] + PPi [cytosol] + 11-Octadecenoyl Coenzyme A [cytosol]. Uptake of Vaccenic Acid (No4), encoded by SLC27A4.
- FAD [mitochondria] + heptadecanoyl-CoA [mitochondria] + 0.00012346 prot_P28330 [extracellular] => FADH2 [mitochondria] + Trans-Delta-2-Heptadecanoyl Coenzyme A [mitochondria]. Dehydrogenation of Heptadecanoyl Coa (No1), encoded by ACADL.
- H2O + Trans-Delta-2-Heptadecanoyl Coenzyme A => pmet_HPDECEm in the mitochondria. Hydrolysis of Heptadecenoyl Coa (arm), encoded by ACOT7 or ACOT8 or ACOT13 or ACOT2.
- 8.4175e-07 prot_O00154 [extracellular] + pmet_HPDECEm [mitochondria] => CoA [mitochondria] + H+ [mitochondria] + Trans-Delta-2-Heptadecanoic Acid [mitochondria]. Hydrolysis of Heptadecenoyl Coa (No1), encoded by ACOT7.
- 1.5964e-07 prot_O14734 [extracellular] + pmet_HPDECEm [mitochondria] => CoA [mitochondria] + H+ [mitochondria] + Trans-Delta-2-Heptadecanoic Acid [mitochondria]. Hydrolysis of Heptadecenoyl Coa (No2), encoded by ACOT8.
- 1.5964e-07 prot_Q9NPJ3 [extracellular] + pmet_HPDECEm [mitochondria] => CoA [mitochondria] + H+ [mitochondria] + Trans-Delta-2-Heptadecanoic Acid [mitochondria]. Hydrolysis of Heptadecenoyl Coa (No3), encoded by ACOT13.
- 8.4175e-07 prot_P49753 [extracellular] + pmet_HPDECEm [mitochondria] => CoA [mitochondria] + H+ [mitochondria] + Trans-Delta-2-Heptadecanoic Acid [mitochondria]. Hydrolysis of Heptadecenoyl Coa (No4), encoded by ACOT2.
- H2O + trans,cis,cis-2,11,14-eicosatrienoyl-CoA => pmet_EIC21114TRc in the cytosol. Hydrolysis of Trans, Cis, Cis-2, 11, 14-Eicosatrienoyl Coenzyme A to Trans, Cis, Cis-2, 11, 14-Eicosatrienoic Acid (arm), encoded by ACOT7 or ACOT13.
- 8.4175e-07 prot_O00154 [extracellular] + pmet_EIC21114TRc [cytosol] => CoA [cytosol] + H+ [cytosol] + Trans,Cis,Cis-2,11,14-Eicosatrienoic Acid [cytosol]. Hydrolysis of Trans, Cis, Cis-2, 11, 14-Eicosatrienoyl Coenzyme A to Trans, Cis, Cis-2, 11, 14-Eicosatrienoic Acid (No1), encoded by ACOT7.
- 1.5964e-07 prot_Q9NPJ3 [extracellular] + pmet_EIC21114TRc [cytosol] => CoA [cytosol] + H+ [cytosol] + Trans,Cis,Cis-2,11,14-Eicosatrienoic Acid [cytosol]. Hydrolysis of Trans, Cis, Cis-2, 11, 14-Eicosatrienoyl Coenzyme A to Trans, Cis, Cis-2, 11, 14-Eicosatrienoic Acid (No2), encoded by ACOT13.
- ocosatetraenoylcarnitine [cytosol] => ocosatetraenoylcarnitine [mitochondria]. Transport into the Mitochondria (Carnitine), encoded by SLC25A20.
- ocosatetraenoylcarnitine [mitochondria] => ocosatetraenoylcarnitine [cytosol]. Transport into the Mitochondria (Carnitine) (reversible), encoded by SLC25A20.
- eicosanoylcarnitine [cytosol] => eicosanoylcarnitine [mitochondria]. Transport into the Mitochondria (Carnitine), encoded by SLC25A20.
- eicosanoylcarnitine [mitochondria] => eicosanoylcarnitine [cytosol]. Transport into the Mitochondria (Carnitine) (reversible), encoded by SLC25A20.
- L-palmitoylcarnitine [cytosol] => L-palmitoylcarnitine [mitochondria]. C160 Transport into the Mitochondria, encoded by SLC25A20.
- L-palmitoylcarnitine [mitochondria] => L-palmitoylcarnitine [cytosol]. C160 Transport into the Mitochondria (reversible), encoded by SLC25A20.
- palmitoleoyl-carnitine [cytosol] => palmitoleoyl-carnitine [mitochondria]. C161 Transport into the Mitochondria (EC 2.3.1.21), encoded by SLC25A20.
- palmitoleoyl-carnitine [mitochondria] => palmitoleoyl-carnitine [cytosol]. C161 Transport into the Mitochondria (reversible) (EC 2.3.1.21), encoded by SLC25A20.
- stearoylcarnitine [cytosol] => stearoylcarnitine [mitochondria]. C180 Transport into the Mitochondria, encoded by SLC25A20.
- stearoylcarnitine [mitochondria] => stearoylcarnitine [cytosol]. C180 Transport into the Mitochondria (reversible), encoded by SLC25A20.
- arachidonyl-carnitine [cytosol] => arachidonyl-carnitine [mitochondria]. Arachidonic Acid Transport into the Mitochondria, encoded by SLC25A20.
- arachidonyl-carnitine [mitochondria] => arachidonyl-carnitine [cytosol]. Arachidonic Acid Transport into the Mitochondria (reversible), encoded by SLC25A20.
- (7Z,10Z,13Z,16Z,19Z)-docosapentaenoylcarnitine [cytosol] => (7Z,10Z,13Z,16Z,19Z)-docosapentaenoylcarnitine [mitochondria]. Transport into the Mitochondria (Carnitine), encoded by SLC25A20.
- (7Z,10Z,13Z,16Z,19Z)-docosapentaenoylcarnitine [mitochondria] => (7Z,10Z,13Z,16Z,19Z)-docosapentaenoylcarnitine [cytosol]. Transport into the Mitochondria (Carnitine) (reversible), encoded by SLC25A20.
- (4Z,7Z,10Z,13Z,16Z)-docosapentaenoylcarnitine [cytosol] => (4Z,7Z,10Z,13Z,16Z)-docosapentaenoylcarnitine [mitochondria]. Transport into the Mitochondria (Carnitine) (EC 3.5.4.12), encoded by SLC25A20.
- (4Z,7Z,10Z,13Z,16Z)-docosapentaenoylcarnitine [mitochondria] => (4Z,7Z,10Z,13Z,16Z)-docosapentaenoylcarnitine [cytosol]. Transport into the Mitochondria (Carnitine) (reversible) (EC 3.5.4.12), encoded by SLC25A20.
- eicosatrienoylcarnitine [cytosol] => eicosatrienoylcarnitine [mitochondria]. Transport into the Mitochondria (Carnitine), encoded by SLC25A20.
- eicosatrienoylcarnitine [mitochondria] => eicosatrienoylcarnitine [cytosol]. Transport into the Mitochondria (Carnitine) (reversible), encoded by SLC25A20.
- (8Z,11Z,14Z,17Z)-eicosatetraenoylcarnitine [cytosol] => (8Z,11Z,14Z,17Z)-eicosatetraenoylcarnitine [mitochondria]. Transport of 8Z,11Z,14Z,17Z-Eicosatetraenoylcarnitine, Mitochondrial, encoded by SLC25A20.
- (8Z,11Z,14Z,17Z)-eicosatetraenoylcarnitine [mitochondria] => (8Z,11Z,14Z,17Z)-eicosatetraenoylcarnitine [cytosol]. Transport of 8Z,11Z,14Z,17Z-Eicosatetraenoylcarnitine, Mitochondrial (reversible), encoded by SLC25A20.
- FADH2 + Electron Transfer Flavoprotein Oxidized => FAD + Electron Transfer Flavoprotein Reduced in the mitochondria. Electron Transfer Flavoprotein, encoded by ETFB and ETFA.
- ubiquinone [mitochondria] + Electron Transfer Flavoprotein Reduced [mitochondria] + 3.4125e-06 prot_Q16134 [extracellular] => ubiquinol [mitochondria] + Electron Transfer Flavoprotein Oxidized [mitochondria]. Electron Transfer Flavoprotein-Ubiquinone Oxidoreductase (No1), encoded by ETFDH.
- heptadecanoylcarnitine [cytosol] => heptadecanoylcarnitine [mitochondria]. Heptadecanoate Transport into the Mitochondria (EC 1.1.1.88), encoded by SLC25A20.
- heptadecanoylcarnitine [mitochondria] => heptadecanoylcarnitine [cytosol]. Heptadecanoate Transport into the Mitochondria (reversible) (EC 1.1.1.88), encoded by SLC25A20.
- (6Z,9Z)-octadecadienoylcarnitine [cytosol] => (6Z,9Z)-octadecadienoylcarnitine [mitochondria]. Transport into the Mitochondria (Carnitine) (EC 4.4.1.5), encoded by SLC25A20.
- (6Z,9Z)-octadecadienoylcarnitine [mitochondria] => (6Z,9Z)-octadecadienoylcarnitine [cytosol]. Transport into the Mitochondria (Carnitine) (reversible) (EC 4.4.1.5), encoded by SLC25A20.
- linoleic-carnitine [cytosol] => linoleic-carnitine [mitochondria]. Transport into the Mitochondria (Carnitine), encoded by SLC25A20.
- linoleic-carnitine [mitochondria] => linoleic-carnitine [cytosol]. Transport into the Mitochondria (Carnitine) (reversible), encoded by SLC25A20.
- gamma-linolenoylcarnitine [cytosol] => gamma-linolenoylcarnitine [mitochondria]. Transport into the Mitochondria (Carnitine), encoded by SLC25A20.
- gamma-linolenoylcarnitine [mitochondria] => gamma-linolenoylcarnitine [cytosol]. Transport into the Mitochondria (Carnitine) (reversible), encoded by SLC25A20.
- O-propanoylcarnitine [cytosol] => O-propanoylcarnitine [mitochondria]. Transport into the Mitochondria from Cytosol (Carnitine), encoded by SLC25A20.
- O-propanoylcarnitine [mitochondria] => O-propanoylcarnitine [cytosol]. Transport into the Mitochondria from Cytosol (Carnitine) (reversible), encoded by SLC25A20.
- pentadecanoylcarnitine [cytosol] => pentadecanoylcarnitine [mitochondria]. Pentadecanoate Transport into the Mitochondria (EC 4.2.1.17), encoded by SLC25A20.
- pentadecanoylcarnitine [mitochondria] => pentadecanoylcarnitine [cytosol]. Pentadecanoate Transport into the Mitochondria (reversible) (EC 4.2.1.17), encoded by SLC25A20.
- (6Z,9Z,12Z,15Z)-octadecatetraenoylcarnitine [cytosol] => (6Z,9Z,12Z,15Z)-octadecatetraenoylcarnitine [mitochondria]. Transport into the Mitochondria (Carnitine) (EC 2.4.99.7), encoded by SLC25A20.
- (6Z,9Z,12Z,15Z)-octadecatetraenoylcarnitine [mitochondria] => (6Z,9Z,12Z,15Z)-octadecatetraenoylcarnitine [cytosol]. Transport into the Mitochondria (Carnitine) (reversible) (EC 2.4.99.7), encoded by SLC25A20.
- (5Z,8Z,11Z,14Z,17Z)-eicosapentaenoylcarnitine [cytosol] => (5Z,8Z,11Z,14Z,17Z)-eicosapentaenoylcarnitine [mitochondria]. Transport into the Mitochondria (Carnitine) (EC 1.11.1.7), encoded by SLC25A20.
- (5Z,8Z,11Z,14Z,17Z)-eicosapentaenoylcarnitine [mitochondria] => (5Z,8Z,11Z,14Z,17Z)-eicosapentaenoylcarnitine [cytosol]. Transport into the Mitochondria (Carnitine) (reversible) (EC 1.11.1.7), encoded by SLC25A20.
- tetradecenoylcarnitine(5) [cytosol] => tetradecenoylcarnitine(5) [mitochondria]. Transport into the Mitochondria (Carnitine) (EC 2.7.1.28), encoded by SLC25A20.
- tetradecenoylcarnitine(5) [mitochondria] => tetradecenoylcarnitine(5) [cytosol]. Transport into the Mitochondria (Carnitine) (reversible) (EC 2.7.1.28), encoded by SLC25A20.
- FAD + linoleoyl-CoA => pmet_RE1516X in the peroxisome. RE1516X (arm), encoded by ACOX3 or ACOX1.
- 12.8601 prot_O15254 [extracellular] + pmet_RE1516X [peroxisome] => FADH2 [peroxisome] + trans,cis,cis-2,9,12-octadecatrienoyl-CoA [peroxisome]. RE1516X (No1), encoded by ACOX3.
- FADH2 + trans,cis,cis-2,9,12-octadecatrienoyl-CoA => pmet_RE1516X_REV in the peroxisome. RE1516X (reversible) (arm), encoded by ACOX3 or ACOX1.
- 12.8601 prot_O15254 [extracellular] + pmet_RE1516X_REV [peroxisome] => FAD [peroxisome] + linoleoyl-CoA [peroxisome]. RE1516X (reversible) (No1), encoded by ACOX3.
- 12.8601 prot_Q15067 [extracellular] + pmet_RE1516X_REV [peroxisome] => FAD [peroxisome] + linoleoyl-CoA [peroxisome]. RE1516X (reversible) (No2), encoded by ACOX1.
- 12.8601 prot_Q15067 [extracellular] + pmet_RE1516X [peroxisome] => FADH2 [peroxisome] + trans,cis,cis-2,9,12-octadecatrienoyl-CoA [peroxisome]. RE1516X (No2), encoded by ACOX1.
- cis,cis-palmito-7,10-dienoyl-CoA + FAD => pmet_RE1517X in the peroxisome. RE1517X (arm), encoded by ACOX3 or ACOX1.
- 12.8601 prot_O15254 [extracellular] + pmet_RE1517X [peroxisome] => FADH2 [peroxisome] + trans,cis,cis-2,7,10-hexadecatrienoyl-CoA [peroxisome]. RE1517X (No1), encoded by ACOX3.
- FADH2 + trans,cis,cis-2,7,10-hexadecatrienoyl-CoA => pmet_RE1517X_REV in the peroxisome. RE1517X (reversible) (arm), encoded by ACOX3 or ACOX1.
- 12.8601 prot_O15254 [extracellular] + pmet_RE1517X_REV [peroxisome] => cis,cis-palmito-7,10-dienoyl-CoA [peroxisome] + FAD [peroxisome]. RE1517X (reversible) (No1), encoded by ACOX3.
- 12.8601 prot_Q15067 [extracellular] + pmet_RE1517X_REV [peroxisome] => cis,cis-palmito-7,10-dienoyl-CoA [peroxisome] + FAD [peroxisome]. RE1517X (reversible) (No2), encoded by ACOX1.
- 12.8601 prot_Q15067 [extracellular] + pmet_RE1517X [peroxisome] => FADH2 [peroxisome] + trans,cis,cis-2,7,10-hexadecatrienoyl-CoA [peroxisome]. RE1517X (No2), encoded by ACOX1.
- cis,cis-myristo-5,8-dienoyl-CoA + FAD => pmet_RE1518X in the peroxisome. RE1518X (arm), encoded by ACOX3 or ACOX1.
- 12.8601 prot_O15254 [extracellular] + pmet_RE1518X [peroxisome] => FADH2 [peroxisome] + trans-2-cis,cis-5,8-tetradecatrienoyl-CoA [peroxisome]. RE1518X (No1), encoded by ACOX3.
- FADH2 + trans-2-cis,cis-5,8-tetradecatrienoyl-CoA => pmet_RE1518X_REV in the peroxisome. RE1518X (reversible) (arm), encoded by ACOX3 or ACOX1.
- 12.8601 prot_O15254 [extracellular] + pmet_RE1518X_REV [peroxisome] => cis,cis-myristo-5,8-dienoyl-CoA [peroxisome] + FAD [peroxisome]. RE1518X (reversible) (No1), encoded by ACOX3.
- 12.8601 prot_Q15067 [extracellular] + pmet_RE1518X_REV [peroxisome] => cis,cis-myristo-5,8-dienoyl-CoA [peroxisome] + FAD [peroxisome]. RE1518X (reversible) (No2), encoded by ACOX1.
- 12.8601 prot_Q15067 [extracellular] + pmet_RE1518X [peroxisome] => FADH2 [peroxisome] + trans-2-cis,cis-5,8-tetradecatrienoyl-CoA [peroxisome]. RE1518X (No2), encoded by ACOX1.
- FAD + palmitoleoyl-CoA => pmet_RE2913X in the peroxisome. RE2913X (arm), encoded by ACOX3 or ACOX1.
- 12.8601 prot_O15254 [extracellular] + pmet_RE2913X [peroxisome] => FADH2 [peroxisome] + trans,cis-hexadeca-2,9-dienoyl-CoA [peroxisome]. RE2913X (No1), encoded by ACOX3.
- FADH2 + trans,cis-hexadeca-2,9-dienoyl-CoA => pmet_RE2913X_REV in the peroxisome. RE2913X (reversible) (arm), encoded by ACOX3 or ACOX1.
- 12.8601 prot_O15254 [extracellular] + pmet_RE2913X_REV [peroxisome] => FAD [peroxisome] + palmitoleoyl-CoA [peroxisome]. RE2913X (reversible) (No1), encoded by ACOX3.
- 12.8601 prot_Q15067 [extracellular] + pmet_RE2913X_REV [peroxisome] => FAD [peroxisome] + palmitoleoyl-CoA [peroxisome]. RE2913X (reversible) (No2), encoded by ACOX1.
- 12.8601 prot_Q15067 [extracellular] + pmet_RE2913X [peroxisome] => FADH2 [peroxisome] + trans,cis-hexadeca-2,9-dienoyl-CoA [peroxisome]. RE2913X (No2), encoded by ACOX1.
- (7Z)-tetradecenoyl-CoA + FAD => pmet_RE2914X in the peroxisome. RE2914X (arm), encoded by ACOX3 or ACOX1.
- 12.8601 prot_O15254 [extracellular] + pmet_RE2914X [peroxisome] => FADH2 [peroxisome] + trans,cis-myristo-2,7-dienoyl-CoA [peroxisome]. RE2914X (No1), encoded by ACOX3.
- FADH2 + trans,cis-myristo-2,7-dienoyl-CoA => pmet_RE2914X_REV in the peroxisome. RE2914X (reversible) (arm), encoded by ACOX3 or ACOX1.
- 12.8601 prot_O15254 [extracellular] + pmet_RE2914X_REV [peroxisome] => (7Z)-tetradecenoyl-CoA [peroxisome] + FAD [peroxisome]. RE2914X (reversible) (No1), encoded by ACOX3.
- 12.8601 prot_Q15067 [extracellular] + pmet_RE2914X_REV [peroxisome] => (7Z)-tetradecenoyl-CoA [peroxisome] + FAD [peroxisome]. RE2914X (reversible) (No2), encoded by ACOX1.
- 12.8601 prot_Q15067 [extracellular] + pmet_RE2914X [peroxisome] => FADH2 [peroxisome] + trans,cis-myristo-2,7-dienoyl-CoA [peroxisome]. RE2914X (No2), encoded by ACOX1.
- AKG [peroxisome] + O2 [peroxisome] + 3(S)-Phytanoyl Coenzyme A [peroxisome] + 9.8666 prot_O14832 [extracellular] => CO2 [peroxisome] + succinate [peroxisome] + 3(S)-2-Hydroxyphytanoyl Coenzyme A [peroxisome]. Phytanoyl Coenzyme A Dioxygenase (No1), encoded by PHYH.
- ATP [peroxisome] + CoA [peroxisome] + phytanic acid [peroxisome] + 0.0095785 prot_O14975 [extracellular] => AMP [peroxisome] + PPi [peroxisome] + 3(S)-Phytanoyl Coenzyme A [peroxisome]. Phytanate- Coenzyme A Ligase (No1), encoded by SLC27A2.
- AMP [peroxisome] + PPi [peroxisome] + 3(S)-Phytanoyl Coenzyme A [peroxisome] + 0.00023148 prot_O14975 [extracellular] => ATP [peroxisome] + CoA [peroxisome] + phytanic acid [peroxisome]. Phytanate- Coenzyme A Ligase (reversible) (No1), encoded by SLC27A2.
- (4Z,7Z,10Z,13Z,16Z,19Z)-docosahexaenoyl-CoA [endoplasmic reticulum] + 3 H+ [endoplasmic reticulum] + NADPH [endoplasmic reticulum] + 3.8052e-06 prot_Q9BW60 [extracellular] => (7Z,10Z,13Z,16Z)-docosatetraenoyl-CoA [endoplasmic reticulum] + NADP+ [endoplasmic reticulum]. RE3147R (No1), encoded by ELOVL1.
- (7Z,10Z,13Z,16Z)-docosatetraenoyl-CoA [endoplasmic reticulum] + NADP+ [endoplasmic reticulum] + 1.4172e-07 prot_Q9BW60 [extracellular] => (4Z,7Z,10Z,13Z,16Z,19Z)-docosahexaenoyl-CoA [endoplasmic reticulum] + 3 H+ [endoplasmic reticulum] + NADPH [endoplasmic reticulum]. RE3147R (reversible) (No1), encoded by ELOVL1.